Glycolysis / Gluconeogenesis in Apilactobacillus ozensis DSM 23829 = JCM 17196
Subsystem of Lactobacillus ozensis DSM 23829 = JCM 17196 (Tjmoutinho/Lactobacillus), a genome-scale metabolic model of Apilactobacillus ozensis DSM 23829 = JCM 17196. It holds 16 reactions and 30 genes.
The model file names no subsystems; reactions are grouped by the subsystem or pathway that their identifiers have in BiGG, VMH, KEGG or MetaCyc, so a group may be only a fragment of its pathway.

1. ITP:oxaloacetate carboxy-lyase (adding ITP; phosphoenolpyruvate-forming) (rxn00519_c), EC 4.1.1.32
   Oxaloacetate + ITP ⇌ CO2 + Phosphoenolpyruvate + IDP  (cytosol)
   Genes: 1423781_._3_._peg_._423 or 1423781_._3_._peg_._424 or 1423781_._3_._peg_._425

2. ATP:pyruvate 2-O-phosphotransferase (rxn00148_c), EC 2.7.1.40
   ATP + Pyruvate ⇌ ADP + Phosphoenolpyruvate + H+  (cytosol)
   Genes: 1423781_._3_._peg_._71 or 1423781_._3_._peg_._72

3. 2-phospho-D-glycerate hydro-lyase (phosphoenolpyruvate-forming) (rxn00459_c), EC 4.2.1.11
   2-Phospho-D-glycerate ⇌ H2O + Phosphoenolpyruvate  (cytosol)
   Genes: 1423781_._3_._peg_._1108 or 1423781_._3_._peg_._1109

4. D-Glyceraldehyde-3-phosphate:NAD+ oxidoreductase(phosphorylating) (rxn00781_c), EC 1.2.1.12, 1.2.1.59
   NAD + Phosphate + Glyceraldehyde3-phosphate ⇌ NADH + H+ + 1,3-Bisphospho-D-glycerate  (cytosol)
   Genes: 1423781_._3_._peg_._1050 or 1423781_._3_._peg_._1113

5. ATP:3-phospho-D-glycerate 1-phosphotransferase (rxn01100_c), EC 2.7.2.3
   ATP + 3-Phosphoglycerate ⇌ ADP + 1,3-Bisphospho-D-glycerate  (cytosol)
   Genes: 1423781_._3_._peg_._1112

6. GTP:oxaloacetate carboxy-lyase (adding GTP;phosphoenolpyruvate-forming) (rxn00305_c), EC 4.1.1.32
   Oxaloacetate + GTP → CO2 + GDP + Phosphoenolpyruvate  (cytosol)
   Genes: 1423781_._3_._peg_._423 or 1423781_._3_._peg_._424 or 1423781_._3_._peg_._425

7. (S)-Lactate:NAD+ oxidoreductase (rxn00499_c), EC 1.1.1.27
   NAD + L-Lactate ⇌ NADH + Pyruvate + H+  (cytosol)
   Genes: (1423781_._3_._peg_._1514 or 1423781_._3_._peg_._1515 or 1423781_._3_._peg_._2230) or (1423781_._3_._peg_._1514 or 1423781_._3_._peg_._1515 or 1423781_._3_._peg_._2230)

8. pyruvate:thiamin diphosphate acetaldehydetransferase (decarboxylating) (rxn00011_c), EC 1.2.4.1, 2.2.1.6, 4.1.1.1
   Pyruvate + TPP + H+ → CO2 + 2-Hydroxyethyl-ThPP  (cytosol)
   Genes: 1423781_._3_._peg_._1530 or 1423781_._3_._peg_._1530

9. rxn00544 (rxn00544_c), EC 4.1.1.1
   TPP + Acetaldehyde ⇌ 2-Hydroxyethyl-ThPP  (cytosol)
   Genes: 1423781_._3_._peg_._1530 or 1423781_._3_._peg_._1530

10. D-glyceraldehyde-3-phosphate aldose-ketose-isomerase (rxn00747_c), EC 5.3.1.1
   Glyceraldehyde3-phosphate ⇌ Glycerone-phosphate  (cytosol)
   Genes: 1423781_._3_._peg_._1110 or 1423781_._3_._peg_._1111

11. ATP:beta-D-glucose 6-phosphotransferase (rxn01169_c), EC 2.7.1.1, 2.7.1.2
   ATP + beta-D-Glucose ⇌ ADP + H+ + beta-D-Glucose 6-phosphate  (cytosol)
   Genes: 1423781_._3_._peg_._457

12. beta-D-Glucose 6-phosphate ketol-isomerase (rxn02380_c), EC 5.3.1.9
   beta-D-Glucose 6-phosphate ⇌ D-fructose-6-phosphate  (cytosol)
   Genes: 1423781_._3_._peg_._2397

13. alpha-D-Glucose 6-phosphate ketol-isomerase (rxn01977_c), EC 5.1.3.15, 5.3.1.9
   D-glucose-6-phosphate ⇌ beta-D-Glucose 6-phosphate  (cytosol)
   Genes: 1423781_._3_._peg_._2397

14. 2-Phospho-D-glycerate 2,3-phosphomutase (rxn01106_c), EC 5.4.2.1, 5.4.2.11, 5.4.2.12
   2-Phospho-D-glycerate ⇌ 3-Phosphoglycerate  (cytosol)
   Genes: 1423781_._3_._peg_._1392 or 1423781_._3_._peg_._2186 or 1423781_._3_._peg_._2187

15. Ethanol:NAD+ oxidoreductase (rxn00543_c), EC 1.1.1.1, 1.1.1.71
   NAD + Ethanol ⇌ NADH + H+ + Acetaldehyde  (cytosol)
   Genes: (1423781_._3_._peg_._1905 or 1423781_._3_._peg_._2150 or 1423781_._3_._peg_._2406 or 1423781_._3_._peg_._2407 or 1423781_._3_._peg_._2408 or 1423781_._3_._peg_._493) or (1423781_._3_._peg_._1905 or 1423781_._3_._peg_._2150 or 1423781_._3_._peg_._2406 or 1423781_._3_._peg_._2407 or 1423781_._3_._peg_._2408 or 1423781_._3_._peg_._493)

16. alpha-D-Glucose 1-phosphate 1,6-phosphomutase (rxn00704_c), EC 5.4.2.2, 5.4.2.5
   Glucose-1-phosphate ⇌ D-glucose-6-phosphate  (cytosol)
   Genes: 1423781_._3_._peg_._695 or 1423781_._3_._peg_._696 or 1423781_._3_._peg_._697

Genes: 1423781_._3_._peg_._423, 1423781_._3_._peg_._424, 1423781_._3_._peg_._425, 1423781_._3_._peg_._1530, 1423781_._3_._peg_._71, 1423781_._3_._peg_._72, 1423781_._3_._peg_._1050, 1423781_._3_._peg_._1113, 1423781_._3_._peg_._2397, 1423781_._3_._peg_._1514, 1423781_._3_._peg_._1515, 1423781_._3_._peg_._2230, 1423781_._3_._peg_._1110, 1423781_._3_._peg_._1111, 1423781_._3_._peg_._457, 1423781_._3_._peg_._1112, 1423781_._3_._peg_._1392, 1423781_._3_._peg_._2186, 1423781_._3_._peg_._2187, 1423781_._3_._peg_._1905, 1423781_._3_._peg_._2150, 1423781_._3_._peg_._2406, 1423781_._3_._peg_._2407, 1423781_._3_._peg_._2408, 1423781_._3_._peg_._493, 1423781_._3_._peg_._1108, 1423781_._3_._peg_._1109, 1423781_._3_._peg_._695, 1423781_._3_._peg_._696, 1423781_._3_._peg_._697